# Cardiolipin Biosynthesis CL(12:0/i-13:0/i-13:0/23:0) (SMP0193366)

Organism: Homo sapiens
Category: Metabolite Pathway / Metabolic

## Summary
Cardiolipin (CL) is an important component of the inner mitochondrial membrane where it constitutes about 20% of the total lipid composition. It is essential for the optimal function of numerous enzymes that are involved in mitochondrial energy metabolism (Wikipedia). Cardiolipin biosynthesis occurs mainly in the mitochondria, but there also exists an alternative synthesis route for CDP-diacylglycerol that takes place in the endoplasmic reticulum. This second route may supplement this pathway. All membrane-localized enzymes are coloured dark green in the image. First, dihydroxyacetone phosphate (or glycerone phosphate) from glycolysis is used by the cytosolic enzyme glycerol-3-phosphate dehydrogenase [NAD(+)] to synthesize sn-glycerol 3-phosphate. Second, the mitochondrial outer membrane enzyme glycerol-3-phosphate acyltransferase esterifies an acyl-group to the sn-1 position of sn-glycerol 3-phosphate to form 1-acyl-sn-glycerol 3-phosphate (lysophosphatidic acid or LPA). Third, the enzyme 1-acyl-sn-glycerol-3-phosphate acyltransferase converts LPA into phosphatidic acid (PA or 1,2-diacyl-sn-glycerol 3-phosphate) by esterifying an acyl-group to the sn-2 position of the glycerol backbone. PA is then transferred to the inner mitochondrial membrane to continue cardiolipin synthesis. Fourth, magnesium-dependent phosphatidate cytidylyltransferase catalyzes the conversion of PA into CDP-diacylglycerol. Fifth, CDP-diacylglycerol--glycerol-3-phosphate 3-phosphatidyltransferase synthesizes phosphatidylglycerophosphate (PGP). Sixth, phosphatidylglycerophosphatase and protein-tyrosine phosphatase dephosphorylates PGP to form phosphatidylglycerol (PG). Last, cardiolipin synthase catalyzes the synthesis of cardiolipin by transferring a phosphatidyl group from a second CDP-diacylglycerol to PG. It requires a divalent metal cation cofactor.

## Reactions among these elements
1. Dihydroxyacetone phosphate + NADH => Glycerol 3-phosphate + NAD; catalyst: Glycerol-3-phosphate dehydrogenase [NAD(+)], cytoplasmic (GPD1)
2. Lauroyl-CoA + Glycerol 3-phosphate => Coenzyme A + LysoPA(12:0/0:0); catalyst: Glycerol-3-phosphate acyltransferase (GPAM), glycerol-3-phosphate acyltransferase

## Proteins
Glycerol-3-phosphate dehydrogenase [NAD(+)], cytoplasmic (GPD1, P21695); 1-Acyl-sn-glycerol-3-phosphate acyltransferase epsilon (AGPAT5, Q9NUQ2); Phosphatidate cytidylyltransferase 2 (CDS2, O95674); CDP-diacylglycerol--glycerol-3-phosphate 3-phosphatidyltransferase, mitochondrial (PGS1, Q32NB8); Phosphatidylglycerophosphatase and protein-tyrosine phosphatase 1 (PTPMT1, Q8WUK0); Cardiolipin synthase (CRLS1, Q9UJA2); Glycerol-3-phosphate acyltransferase

## Genes in the diagram
GPAM

## Metabolites
Coenzyme A; Cytidine monophosphate; Cytidine triphosphate; Dihydroxyacetone phosphate; Glycerol 3-phosphate; Hydrogen Ion; Isotridecanoyl-CoA; Lauroyl-CoA; LysoPA(12:0/0:0); NAD; NADH; PG(16:0/16:0); Phosphate; Pyrophosphate; Water

## References
PMID 16678169, PMID 21173190, PMID 22409430, PMID 16460752, PMID 24549054, PMID 7772607, PMID 14702039, PMID 17974005